One subsystem of AGORA2 Clostridium clostridioforme 90A7, a genome-scale metabolic model of Clostridium clostridioforme 90A7, version 2.01: 8 reactions and 33 genes.

1. S-Alkyl-L-cysteine S-oxide alkyl-sulfenate-lyase
   S-Alkyl-L-cysteine S-oxide ⇌ 2-aminoacrylic acid + Alkyl sulfenate  (cytosol)
   Genes: HMPREF1082_RS01350 or HMPREF1082_RS20035 or HMPREF1082_RS15775 or HMPREF1082_RS05285 or HMPREF1082_RS02510

2. thiol-containing-reductant:hydroperoxide oxidoreductase
   2 Aryl thiol + Hydroperoxide ⇌ Water + alcohol + Oxidized thiol-containing reductant (R-S-S-R)  (cytosol)
   Genes: WP_002590121.1 or WP_002565565.1 or WP_002578066.1

3. 2-mercaptoethanesulfonate,acetoacetate:NADP+ oxidoreductase
   Acetoacetate + Coenzyme M + Nicotinamide adenine dinucleotide phosphate ⇌ Carbon dioxide + Nicotinamide adenine dinucleotide phosphate - reduced + 2-(2-Oxopropylthio)ethanesulfonate  (cytosol)
   Genes: WP_002565762.1 or WP_002566473.1 or WP_002590440.1

4. S-Methyl-3-phospho-1-thio-D-glycerate phosphohydrolase
   Water + S-Methyl-3-phospho-1-thio-D-glycerate ⇌ proton + S-Methyl-1-thio-D-glycerate + hydrogenphosphate  (cytosol)
   Genes: WP_002591877.1 or HMPREF1082_RS04545 or HMPREF1082_RS09120 or WP_002589706.1 or WP_002571170.1 or HMPREF1082_RS08630

5. 3-Phosphoadenylylsulfate:UDP-N-acetyl-D-galactosamine-4-sulfate 6-sulfotransferase
   Phosphoadenosine phosphosulfate + UDP-N-acetyl-D-galactosamine 4-sulfate ⇌ proton + adenosine 3,5-bismonophosphate(4-) + UDP-N-acetyl-D-galactosamine 4,6-bissulfate  (cytosol)
   Genes: WP_002590536.1

6. thiocyanate aminohydrolase
   Water + 2 proton + thiocyanate ⇌ Carbonyl sulfide + Ammonium  (cytosol)
   Genes: HMPREF1082_RS08675 or HMPREF1082_RS06620 or HMPREF1082_RS10950

7. Thioredoxin reductase (EC 1.8.1.9)
   proton + Nicotinamide adenine dinucleotide phosphate - reduced + Oxidized thioredoxin ⇌ Nicotinamide adenine dinucleotide phosphate + Reduced thioredoxin  (cytosol)
   Genes: HMPREF1082_RS17470 or HMPREF1082_RS27900 or HMPREF1082_RS24005 or HMPREF1082_RS10645

8. Thiosulfate thiol sulfurtransferase
   2 Reduced glutathione + thiosulfate(2-) ⇌ Oxidized glutathione + Hydrogen sulfide + Sulfite  (cytosol)
   Genes: WP_002592508.1 or WP_002571822.1 or WP_002591601.1 or HMPREF1082_RS08055 or HMPREF1082_RS19310 or HMPREF1082_RS27955 or HMPREF1082_RS27555 or HMPREF1082_RS04705

Genes: HMPREF1082_RS01350, HMPREF1082_RS20035, HMPREF1082_RS15775, HMPREF1082_RS05285, HMPREF1082_RS02510, WP_002590121.1, WP_002565565.1, WP_002578066.1, WP_002565762.1, WP_002566473.1, WP_002590440.1, WP_002591877.1, HMPREF1082_RS04545, HMPREF1082_RS09120, WP_002589706.1, WP_002571170.1, HMPREF1082_RS08630, WP_002590536.1, HMPREF1082_RS08675, HMPREF1082_RS06620, HMPREF1082_RS10950, HMPREF1082_RS17470, HMPREF1082_RS27900, HMPREF1082_RS24005, HMPREF1082_RS10645, WP_002592508.1, WP_002571822.1, WP_002591601.1, HMPREF1082_RS08055, HMPREF1082_RS19310, HMPREF1082_RS27955, HMPREF1082_RS27555, HMPREF1082_RS04705

Subsystem: Sulfur metabolism